Clostridium_innocuum_HFG2 (aitorres2/Analysis-of-Metabolic-Interactions-in-a-Synthetic-Consortium-Including-Butyrogenic-Gut-Microbes): UDP-N-acetylmuramoyl-pentapeptide biosynthesis II (lysine-containing)
Organism: [Clostridium] innocuum
10 reactions and 10 genes.

1. glutamate racemase (rxn00193_c0), EC 5.1.1.3
   L-Glutamate <=> D-Glutamate  (cytosol)
   Genes: contig_7_13498_12743

2. UDP-N-acetylmuramoyl-L-alanine:D-glutamate ligase(ADP-forming) (rxn02008_c0), EC 6.3.2.9
   ATP + D-Glutamate + UDP-N-acetylmuramoyl-L-alanine => Phosphate + H+ + ADP + UDP-N-acetylmuramoyl-L-alanyl-D-glutamate  (cytosol)
   Genes: contig_26_6479_5181

3. UDP-N-acetylmuramoyl-L-alanyl-D-glutamate:L-lysine gamma-ligase (ADP-forming) (rxn02009_c0), EC 6.3.2.7
   ATP + L-Lysine + UDP-N-acetylmuramoyl-L-alanyl-D-glutamate => Phosphate + H+ + ADP + UDP-N-acetylmuramoyl-L-alanyl-D-glutamyl-L-lysine  (cytosol)
   Genes: contig_3_103572_104930

4. UDP-N-acetylmuramoyl-L-alanyl-D-glutamyl-L-lysine:alanyl-D-alanine ligase (ADP-forming) (rxn03140_c0), EC 6.3.2.10
   ATP + Ala-Ala + UDP-N-acetylmuramoyl-L-alanyl-D-glutamyl-L-lysine => Phosphate + H+ + ADP + UDP-N-acetylmuramoyl-L-alanyl-D-glutamyl-L-lysyl-D-alanyl-D-alanine  (cytosol)
   Genes: contig_37_5267_6559

5. Phosphoenolpyruvate:UDP-N-acetyl-D-glucosamine 1-carboxyvinyl-transferase (rxn00461_c0), EC 2.5.1.7
   Phosphoenolpyruvate + UDP-N-acetylglucosamine => Phosphate + UDP-N-acetylglucosamine enolpyruvate  (cytosol)
   Genes: contig_39_3621_4862

6. UDP-N-acetylmuramate:NADP+ oxidoreductase (rxn02284_c0), EC 1.3.1.98, 1.1.1.158
   H+ + NADH + UDP-N-acetylglucosamine enolpyruvate => NAD + UDP-MurNAc  (cytosol)
   Genes: contig_5_62109_61213 or contig_5_147492_146620

7. UDP-N-acetylmuramate:L-alanine ligase (ADP-forming) (rxn02286_c0), EC 6.3.2.8
   ATP + L-Alanine + UDP-MurNAc => Phosphate + H+ + ADP + UDP-N-acetylmuramoyl-L-alanine  (cytosol)
   Genes: contig_58_194880_196157

8. UDP-N-acetylmuramate:NADP+ oxidoreductase (rxn02285_c0), EC 1.3.1.98, 1.1.1.158
   H+ + NADPH + UDP-N-acetylglucosamine enolpyruvate => NADP + UDP-MurNAc  (cytosol)
   Genes: contig_5_62109_61213 or contig_5_147492_146620

9. D-AlanineD-Alanine ligase (ADP-forming) (rxn00851_c0), EC 6.3.2.4
   ATP + 2 D-Alanine => Phosphate + H+ + ADP + Ala-Ala  (cytosol)
   Genes: contig_11_52689_51592 or contig_37_6582_7646

10. UDP-N-acetylmuramoyl-L-alanyl-D-glutamyl-meso-2,6-diaminoheptanedioate:D-alanyl-D-alanine ligase(ADP-forming) (rxn03164_c0), EC 6.3.2.10
   ATP + Ala-Ala + UDP-N-acetylmuramoyl-L-alanyl-D-gamma-glutamyl-meso-2-6-diaminopimelate => Phosphate + H+ + ADP + UDP-N-acetylmuramoyl-L-alanyl-D-glutamyl-6-carboxy-L-lysyl-D-alanyl- D-alanine  (cytosol)
   Genes: contig_37_5267_6559